Primary bile acid biosynthesis in Bacteroides ovatus
Subsystem of 1912896.5 (emmamglass/ProbioticsAndWomensHealth), a genome-scale metabolic model of Bacteroides ovatus. It holds 4 reactions and 3 genes.
The model file names no subsystems; reactions are grouped by the subsystem or pathway that their identifiers have in BiGG, VMH, KEGG or MetaCyc, so a group may be only a fragment of its pathway.
The model names genes by KEGG entries, such as boa:Bovatus_02350. These are probably homologs, not this organism's own genes.

- Glycochenodeoxycholate + H2O <=> Chenodiol + Glycine in the cytosol. Glycochenodeoxycholate amidohydrolase (EC 3.5.1.24), encoded by boa:Bovatus_02350 or adp:NCTC12871_00060 or maad:AZF01_05250.
- Glycocholate + H2O <=> Cholate + Glycine in the cytosol. Glycocholate amidohydrolase (EC 3.5.1.24), encoded by boa:Bovatus_02350 or adp:NCTC12871_00060 or maad:AZF01_05250.
- Taurocholate + H2O <=> Taurine + Cholate in the cytosol. Taurocholate amidohydrolase (EC 3.5.1.24), encoded by boa:Bovatus_02350 or adp:NCTC12871_00060 or maad:AZF01_05250.
- Taurochenodeoxycholate + H2O <=> Taurine + Chenodiol in the cytosol. chenodeoxycholoyltaurine amidohydrolase (EC 3.5.1.24, 3.5.1.74), encoded by boa:Bovatus_02350 or adp:NCTC12871_00060 or maad:AZF01_05250.

Genes: boa:Bovatus_02350, adp:NCTC12871_00060, maad:AZF01_05250